A KEGG organism pathway
Organism: Leuconostoc carnosum (Prokaryotes > Bacteria > Bacilli > Leuconostoc)
Genes are placed on KEGG's reference pathway by orthology. The organism may not use every step.

## Reactions
- 2-Hydroxymuconate <=> gamma-Oxalocrotonate (R03966, EC 5.3.2.6). Catalysed by 4-oxalocrotonate tautomerase: C270_03065.
- Acetaldehyde => Acetyl-CoA. Acetaldehyde + CoA + NAD+ <=> Acetyl-CoA + NADH + H+ (R00228, EC 1.2.1.10). Catalysed by acetaldehyde dehydrogenase / alcohol dehydrogenase: C270_00220.
- 2-Hydroxy-5-methyl-cis,cis-muconate <=> 2-Oxo-5-methyl-cis-muconate (R05389, EC 5.3.2.6). Catalysed by 4-oxalocrotonate tautomerase: C270_03065.
- 1-Hydroxymethylnaphthalene => 1-Naphthaldehyde. 1-Hydroxymethylnaphthalene + NAD+ <=> 1-Naphthaldehyde + NADH + H+ (R06917, EC 1.1.1.1). Catalysed by acetaldehyde dehydrogenase / alcohol dehydrogenase: C270_00220; alcohol dehydrogenase, propanol-preferring: C270_07225.
- (2-Naphthyl)methanol => 2-Naphthaldehyde. (2-Naphthyl)methanol + NAD+ <=> 2-Naphthaldehyde + NADH + H+ (R06927, EC 1.1.1.1). Catalysed by acetaldehyde dehydrogenase / alcohol dehydrogenase: C270_00220; alcohol dehydrogenase, propanol-preferring: C270_07225.

This pathway is Degradation of aromatic compounds - Leuconostoc carnosum.
KEGG pathway lcn01220
Class: Pathway map
